Andres (Talon-Jost/SynCom): urea cycle
Organism: an organism or community that the file does not name
5 reactions and 4 genes.

- H2O + CO2 + NH3 + 2 ATP -> Phosphate + 3 H+ + 2 ADP + Carbamoylphosphate in the cytosol. Carbon-dioxide:ammonia ligase (ADP-forming,carbamate-phosphorylating) (EC 6.3.4.16, 2.7.2.5), encoded by gnl_DSMZ_unitig_0_quiver_consensus_929088_932306.
- Carbamoylphosphate + Ornithine -> Phosphate + H+ + Citrulline in the cytosol. Carbamoyl-phosphate:L-ornithine carbamoyltransferase (EC 2.1.3.3), encoded by gnl_DSMZ_unitig_0_quiver_consensus_5301069_5302070.
- ATP + Citrulline + L-Aspartate -> PPi + 2 H+ + AMP + L-Argininosuccinate in the cytosol. L-Citrulline:L-aspartate ligase (AMP-forming) (EC 6.3.4.5), encoded by gnl_DSMZ_unitig_0_quiver_consensus_5617890_5616727.
- L-Argininosuccinate <-> Fumarate + L-Arginine in the cytosol. 2-(Nomega-L-arginino)succinate arginine-lyase (fumarate-forming) (EC 4.3.2.1), encoded by gnl_DSMZ_unitig_0_quiver_consensus_6776624_6778015.
- H2O + L-Arginine -> Urea + Ornithine in the cytosol. L-Arginine amidinohydrolase (EC 3.5.3.1), no gene assigned.

Genes: gnl_DSMZ_unitig_0_quiver_consensus_929088_932306, gnl_DSMZ_unitig_0_quiver_consensus_6776624_6778015, gnl_DSMZ_unitig_0_quiver_consensus_5301069_5302070, gnl_DSMZ_unitig_0_quiver_consensus_5617890_5616727